Lactobacillus casei UW4 (Tjmoutinho/Lactobacillus): Glycerophospholipid metabolism
Organism: Lacticaseibacillus casei UW4
10 reactions and 8 genes.
The model file names no subsystems; reactions are grouped by the subsystem or pathway that their identifiers have in BiGG, VMH, KEGG or MetaCyc, so a group may be only a fragment of its pathway.

reaction | equation | compartment | EC | gene rule | PMID
sn-Glycero-3-phosphocholine glycerophosphohydrolase | H2O + Glycerophosphocholine => H+ + Glycerol-3-phosphate + Choline | cytosol | 3.1.4.2, 3.1.4.46 | 1051661_._4_._peg_._2060 or 1051661_._4_._peg_._482 | -
sn-Glycerol-3-phosphate:NADP+ 2-oxidoreductase | NADP + Glycerol-3-phosphate <=> NADPH + H+ + Glycerone-phosphate | cytosol | 1.1.1.94 | 1051661_._4_._peg_._1048 or 1051661_._4_._peg_._1048 | -
sn-Glycerol-3-phosphate:NAD+ 2-oxidoreductase | NAD + Glycerol-3-phosphate <=> NADH + H+ + Glycerone-phosphate | cytosol | 1.1.1.8, 1.1.1.94 | 1051661_._4_._peg_._1048 or 1051661_._4_._peg_._1048 | -
Acyl-CoA:glycerone-phosphate O-acyltransferase | Glycerone-phosphate + Acyl-CoA <=> CoA + Acylglycerone phosphate | cytosol | 2.3.1.42 | 1051661_._4_._peg_._542 | -
sn-Glycerol-3-phosphate:(acceptor) 2-oxidoreductase | FAD + H+ + Glycerol-3-phosphate <=> Glycerone-phosphate + FADH2 | cytosol | 1.1.5.3, 1.1.99.5 | 1051661_._4_._peg_._1969 | -
sn-Glycero-3-phosphoethanolamine glycerophosphohydrolase | H2O + Glycerophosphoethanolamine <=> H+ + Glycerol-3-phosphate + Aminoethanol | cytosol | 3.1.4.2, 3.1.4.46 | 1051661_._4_._peg_._2060 or 1051661_._4_._peg_._482 | -
CTP:sn-glycerol-3-phosphate cytidylyltransferase | CTP + Glycerol-3-phosphate => PPi + CDPglycerol | cytosol | 2.7.7.39 | - | -
ethanolamine ammonia-lyase (acetaldehyde-forming) | Aminoethanol <=> NH3 + Acetaldehyde | cytosol | 4.3.1.7 | 1051661_._4_._peg_._932 | -
ATP:choline phosphotransferase | ATP + Choline <=> ADP + H+ + Phosphocholine | cytosol | 2.7.1.32 | 1051661_._4_._peg_._1214 | -
CTP:ethanolamine-phosphate cytidylyltransferase | CTP + Phosphoethanolamine <=> PPi + CDPethanolamine | cytosol | 2.7.7.14 | 1051661_._4_._peg_._434 | -

Genes: 1051661_._4_._peg_._932, 1051661_._4_._peg_._1048, 1051661_._4_._peg_._2060, 1051661_._4_._peg_._482, 1051661_._4_._peg_._434, 1051661_._4_._peg_._1214, 1051661_._4_._peg_._542, 1051661_._4_._peg_._1969